One subsystem of Pseudomonas_aeruginosa_S86968_SEED_model (liaochen1988/Source_code_for_Pseudomonas_Metabolomics_Paper), a genome-scale metabolic model of Pseudomonas aeruginosa: 22 reactions and 38 genes.
The model file names no subsystems; reactions are grouped by the subsystem or pathway that their identifiers have in BiGG, VMH, KEGG or MetaCyc, so a group may be only a fragment of its pathway.

- ATP + Oxaloacetate => ADP + CO2 + Phosphoenolpyruvate in the cytosol_0. ATP oxaloacetate carboxy lyase transphosphorylatingphosphoenolpyruvate forming (EC 4.1.1.49), encoded by fig|287.6631.peg.6130 or fig|287.6631.peg.3055.
- Oxaloacetate + ITP <=> CO2 + Phosphoenolpyruvate + IDP in the cytosol_0. ITP oxaloacetate carboxy lyase adding ITP phosphoenolpyruvate forming (EC 4.1.1.32), encoded by fig|287.6631.peg.6264.
- ATP + Pyruvate <=> ADP + Phosphoenolpyruvate + H+ in the cytosol_0. ATP pyruvate 2 O phosphotransferase (EC 2.7.1.40), encoded by fig|287.6631.peg.4027 or fig|287.6631.peg.5081.
- 2-Phospho-D-glycerate <=> H2O + Phosphoenolpyruvate in the cytosol_0. 2 phospho D glycerate hydro lyase phosphoenolpyruvate forming (EC 4.2.1.11), encoded by fig|287.6631.peg.1430.
- Oxaloacetate + GTP => CO2 + GDP + Phosphoenolpyruvate in the cytosol_0. GTP oxaloacetate carboxy lyase adding GTPphosphoenolpyruvate forming (EC 4.1.1.32), encoded by fig|287.6631.peg.6264.
- NAD + L-Lactate <=> NADH + Pyruvate + H+ in the cytosol_0. (S)-Lactate:NAD+ oxidoreductase (EC 1.1.1.27), encoded by (fig|287.6631.peg.2953 or fig|287.6631.peg.5680) or (fig|287.6631.peg.5680 or fig|287.6631.peg.2953).
- Pyruvate + TPP + H+ => CO2 + 2-Hydroxyethyl-ThPP in the cytosol_0. pyruvate thiamin diphosphate acetaldehydetransferase decarboxylating (EC 1.2.4.1, 2.2.1.6, 4.1.1.1), encoded by (fig|287.6631.peg.5601 and fig|287.6631.peg.5602) or fig|287.6631.peg.5937.
- Lipoamide + 2-Hydroxyethyl-ThPP <=> TPP + S-Acetyldihydrolipoamide in the cytosol_0. 2-(alpha-Hydroxyethyl)thiamine diphosphate:lipoamide (EC 1.2.4.1), encoded by fig|287.6631.peg.5937.
- Acetyl-CoA + Dihydrolipoamide <=> CoA + S-Acetyldihydrolipoamide in the cytosol_0. acetyl-CoA:enzyme N6-(dihydrolipoyl)lysine S-acetyltransferase (EC 2.3.1.12), encoded by fig|287.6631.peg.5939 or fig|287.6631.peg.832.
- 2-Phospho-D-glycerate <=> 3-Phosphoglycerate in the cytosol_0. 2-Phospho-D-glycerate 2,3-phosphomutase (EC 5.4.2.1, 5.4.2.11, 5.4.2.12), encoded by fig|287.6631.peg.6057.
- ATP + 3-Phosphoglycerate <=> ADP + 1,3-Bisphospho-D-glycerate in the cytosol_0. ATP:3-phospho-D-glycerate 1-phosphotransferase (EC 2.7.2.3), encoded by fig|287.6631.peg.598.
- NAD + Phosphate + Glyceraldehyde3-phosphate <=> NADH + H+ + 1,3-Bisphospho-D-glycerate in the cytosol_0. D-Glyceraldehyde-3-phosphate:NAD+ oxidoreductase(phosphorylating) (EC 1.2.1.12, 1.2.1.59), encoded by fig|287.6631.peg.1938.
- H+ + 1,3-Bisphospho-D-glycerate <=> DPG in the cytosol_0. 3 phospho D glycerate 1 2 phosphomutase (EC 5.4.2.1, 5.4.2.4), encoded by fig|287.6631.peg.6266 or fig|287.6631.peg.2221.
- NADPH + H+ + 1,3-Bisphospho-D-glycerate => NADP + Phosphate + Glyceraldehyde3-phosphate in the cytosol_0. D-Glyceraldehyde-3-phosphate:NADP+ oxidoreductase(phosphorylating) (EC 1.2.1.13, 1.2.1.59), encoded by fig|287.6631.peg.291.
- Glyceraldehyde3-phosphate <=> Glycerone-phosphate in the cytosol_0. D glyceraldehyde 3 phosphate aldose ketose isomerase (EC 5.3.1.1), encoded by fig|287.6631.peg.5657.
- NAD + Ethanol <=> NADH + H+ + Acetaldehyde in the cytosol_0. Ethanol:NAD+ oxidoreductase (EC 1.1.1.1, 1.1.1.71), encoded by (fig|287.6631.peg.3223 or fig|287.6631.peg.3357 or fig|287.6631.peg.3064 or fig|287.6631.peg.6428 or fig|287.6631.peg.4303 or fig|287.6631.peg.6124) or (fig|287.6631.peg.6428 or fig|287.6631.peg.3223 or fig|287.6631.peg.3357 or fig|287.6631.peg.3064 or fig|287.6631.peg.4303 or fig|287.6631.peg.6124).
- H2O + NAD + Acetaldehyde => NADH + Acetate + 2 H+ in the cytosol_0. Acetaldehyde:NAD+ oxidoreductase (EC 1.2.1.3, 1.2.1.5), encoded by fig|287.6631.peg.6327 or fig|287.6631.peg.793 or fig|287.6631.peg.3216 or fig|287.6631.peg.3365 or fig|287.6631.peg.240 or fig|287.6631.peg.6255 or fig|287.6631.peg.1021 or fig|287.6631.peg.398.
- Glucose-1-phosphate <=> D-glucose-6-phosphate in the cytosol_0. alpha-D-Glucose 1-phosphate 1,6-phosphomutase (EC 5.4.2.2, 5.4.2.5), encoded by fig|287.6631.peg.6266.
- D-glucose-6-phosphate <=> beta-D-Glucose 6-phosphate in the cytosol_0. alpha-D-Glucose 6-phosphate ketol-isomerase (EC 5.1.3.15, 5.3.1.9), encoded by fig|287.6631.peg.5641.
- beta-D-Glucose 6-phosphate <=> D-fructose-6-phosphate in the cytosol_0. beta-D-Glucose 6-phosphate ketol-isomerase (EC 5.3.1.9), encoded by fig|287.6631.peg.5641.
- ATP + beta-D-Glucose <=> ADP + H+ + beta-D-Glucose 6-phosphate in the cytosol_0. ATP beta D glucose 6 phosphotransferase (EC 2.7.1.1, 2.7.1.2), encoded by fig|287.6631.peg.1940.
- D-Glucose <=> beta-D-Glucose in the cytosol_0. D glucose 1 epimerase (EC 5.1.3.3), encoded by fig|287.6631.peg.6423 or fig|287.6631.peg.1948.

Subsystem: Glycolysis / Gluconeogenesis